Cardiolipin Biosynthesis CL(20:4(5Z,8Z,11Z,14Z)/20:2(11Z,14Z)/20:5(5Z,8Z,11Z,14Z,17Z)/22:5(7Z,10Z,13Z,16Z,19Z)) (SMP0713287)

Organism: Rattus norvegicus
Category: Metabolite Pathway / Metabolic

Summary:
Cardiolipin (CL) is an important component of the inner mitochondrial membrane where it constitutes about 20% of the total lipid composition. It is essential for the optimal function of numerous enzymes that are involved in mitochondrial energy metabolism (Wikipedia). Cardiolipin biosynthesis occurs mainly in the mitochondria, but there also exists an alternative synthesis route for CDP-diacylglycerol that takes place in the endoplasmic reticulum. This second route may supplement this pathway. All membrane-localized enzymes are coloured dark green in the image. First, dihydroxyacetone phosphate (or glycerone phosphate) from glycolysis is used by the cytosolic enzyme glycerol-3-phosphate dehydrogenase [NAD(+)] to synthesize sn-glycerol 3-phosphate. Second, the mitochondrial outer membrane enzyme glycerol-3-phosphate acyltransferase esterifies an acyl-group to the sn-1 position of sn-glycerol 3-phosphate to form 1-acyl-sn-glycerol 3-phosphate (lysophosphatidic acid or LPA). Third, the enzyme 1-acyl-sn-glycerol-3-phosphate acyltransferase converts LPA into phosphatidic acid (PA or 1,2-diacyl-sn-glycerol 3-phosphate) by esterifying an acyl-group to the sn-2 position of the glycerol backbone. PA is then transferred to the inner mitochondrial membrane to continue cardiolipin synthesis. Fourth, magnesium-dependent phosphatidate cytidylyltransferase catalyzes the conversion of PA into CDP-diacylglycerol. Fifth, CDP-diacylglycerol--glycerol-3-phosphate 3-phosphatidyltransferase synthesizes phosphatidylglycerophosphate (PGP). Sixth, phosphatidylglycerophosphatase and protein-tyrosine phosphatase dephosphorylates PGP to form phosphatidylglycerol (PG). Last, cardiolipin synthase catalyzes the synthesis of cardiolipin by transferring a phosphatidyl group from a second CDP-diacylglycerol to PG. It requires a divalent metal cation cofactor.

References:
PMID 15057822, PMID 22673903, PMID 15489334, PMID 15632090